One subsystem of AGORA2 Escherichia coli KTE102, a genome-scale metabolic model of Escherichia coli KTE102, version 2.01: 3 reactions and 1 gene.

1. 3-fluorocyclohexadiene-cis,cis-1,2-diol-1-carboxylate:NAD+oxidoreductase (decarboxylating)
   3-Fluorocyclohexadiene-cis,cis-1,2-diol-1-carboxylate + NAD+ -> 3-Fluorocatechol + CO2 + NADH  (cytosol)
   Genes: WP_000347664.1

2. 4-fluorocyclohexadiene-cis,cis-1,2-diol-1-carboxylate:NAD+oxidoreductase (decarboxylating)
   4-Fluorocyclohexadiene-cis,cis-1,2-diol-1-carboxylate + NAD+ <-> 4-Fluorocatechol + CO2 + NADH  (cytosol)
   Genes: WP_000347664.1

3. 5-Fluorocyclohexadiene-cis,cis-1,2-diol-1-carboxylate:NAD+oxidoreductase (decarboxylating)
   5-Fluorocyclohexadiene-cis,cis-1,2-diol-1-carboxylate + NAD+ <-> 4-Fluorocatechol + CO2 + NADH  (cytosol)
   Genes: WP_000347664.1

Subsystem: Fluorobenzoate degradation